Organism: Bos taurus
Category: Metabolic

Summary:
A triglyceride (TG, triacylglycerol, TAG, or triacylglyceride) is an ester derived from glycerol and three fatty acids. Triglycerides are the main constituents of body fat in humans and other animals, as well as vegetable fat. They are also present in the blood to enable the bidirectional transference of adipose fat and blood glucose from the liver, and are a major component of human skin oils (Wikipedia). De novo biosynthesis of triglycerides is also known as the phosphatidic acid pathway, and it is mainly associated with the liver and adipose tissue. All membrane-localized enzymes are coloured dark green in the image. First, dihydroxyacetone phosphate (or glycerone phosphate) from glycolysis is used by the cytosolic enzyme glycerol-3-phosphate dehydrogenase [NAD(+)] to synthesize sn-glycerol 3-phosphate. Second, the mitochondrial outer membrane enzyme glycerol-3-phosphate acyltransferase esterifies an acyl-group to the sn-1 position of sn-glycerol 3-phosphate to form 1-acyl-sn-glycerol 3-phosphate (lysophosphatidic acid or LPA). The next three steps are localized to the endoplasmic reticulum membrane. The enzyme 1-acyl-sn-glycerol-3-phosphate acyltransferase converts LPA into phosphatidic acid (1,2-diacyl-sn-glycerol 3-phosphate) by esterifying an acyl-group to the sn-2 position of the glycerol backbone. Next, magnesium-dependent phosphatidate phosphatase catalyzes the conversion of phosphatidic acid into diacylglycerol. Last, the enzyme diacylglycerol O-acyltransferase synthesizes triacylglycerol from diacylglycerol and a fatty acyl-CoA.

Proteins:
Glycerol-3-phosphate dehydrogenase [NAD(+)], cytoplasmic (GPD1, Q5EA88); Dihydroxyacetone phosphate acyltransferase (GNPAT, A4IF87); Lipin 1 (LPIN1, E1BPE8); Diacylglycerol O-acyltransferase 1 (DGAT1, Q8MK44); 1-acyl-sn-glycerol-3-phosphate acyltransferase alpha (AGPAT1, Q95JH2)

Metabolites:
Adrenoyl-CoA; Coenzyme A; DG(16:1(9Z)/18:4(6Z,9Z,12Z,15Z)/0:0); Dihydroxyacetone phosphate; Glycerol 3-phosphate; Hydrogen Ion; LPA(16:1(9Z)/0:0); NAD; NADH; PA(16:1(9Z)/18:4(6Z,9Z,12Z,15Z)); Palmitoleyl-CoA; Phosphate; Stearidonoyl-CoA; TG(16:1(9Z)/18:4(6Z,9Z,12Z,15Z)/22:4(7Z,10Z,13Z,16Z)); Water

Reactions and transport:
1. NADH + Dihydroxyacetone phosphate + Hydrogen Ion => NAD + Glycerol 3-phosphate; enzyme: Glycerol-3-phosphate dehydrogenase [NAD(+)], cytoplasmic (GPD1)
2. Palmitoleyl-CoA + Glycerol 3-phosphate => Coenzyme A + LPA(16:1(9Z)/0:0); enzyme: Dihydroxyacetone phosphate acyltransferase (GNPAT)
3. Transport: LPA(16:1(9Z)/0:0) [Mitochondrial Outer Membrane] => LPA(16:1(9Z)/0:0) [Endoplasmic Reticulum Membrane]
4. LPA(16:1(9Z)/0:0) + Stearidonoyl-CoA => Coenzyme A + PA(16:1(9Z)/18:4(6Z,9Z,12Z,15Z)); enzyme: 1-acyl-sn-glycerol-3-phosphate acyltransferase alpha (AGPAT1)
5. PA(16:1(9Z)/18:4(6Z,9Z,12Z,15Z)) + Water => DG(16:1(9Z)/18:4(6Z,9Z,12Z,15Z)/0:0) + Phosphate; enzyme: Lipin 1 (LPIN1)
6. DG(16:1(9Z)/18:4(6Z,9Z,12Z,15Z)/0:0) + Adrenoyl-CoA => Coenzyme A + TG(16:1(9Z)/18:4(6Z,9Z,12Z,15Z)/22:4(7Z,10Z,13Z,16Z)); enzyme: Diacylglycerol O-acyltransferase 1 (DGAT1)

Linked pathways:
Glycolysis via Dihydroxyacetone phosphate

Pathway: De Novo Triacylglycerol Biosynthesis TG(16:1(9Z)/18:4(6Z,9Z,12Z,15Z)/22:4(7Z,10Z,13Z,16Z)) (SMP0074388, PW075404)